L-cysteine biosynthesis I in an organism or community that the file does not name
Subsystem of TRUNC_070 (petemeng/metagenomics-best-practices), a genome-scale metabolic model of an organism or community that the file does not name. It holds 6 reactions and 5 genes.

1. acetyl-CoA:L-serine O-acetyltransferase (rxn00423_c0), EC 2.3.1.30
   Acetyl-CoA + L-Serine -> CoA + O-Acetyl-L-serine  (cytosol)
   Genes: TRUNC_070__k141_12914_19 or TRUNC_070__k141_21507_135

2. O3-acetyl-L-serine:hydrogen-sulfide 2-amino-2-carboxyethyltransferase (rxn00649_c0), EC 2.5.1.47
   O-Acetyl-L-serine + H2S -> Acetate + L-Cysteine  (cytosol)
   Genes: TRUNC_070__k141_50134_80

3. O3-Acetyl-L-serine acetate-lyase (adding hydrogen sulfide) (rxn02246_c0), EC 2.5.1.47
   O-Acetyl-L-serine + H2S2O3 <-> H+ + Acetate + S-sulfocysteine  (cytosol)
   Genes: TRUNC_070__k141_50134_80

4. cysteine synthase (Selenide) (rxn09886_c0), EC 2.5.1.47
   O-Acetyl-L-serine + Selenide <-> H+ + Acetate + L-Selenocysteine  (cytosol)
   Genes: TRUNC_070__k141_50134_80

5. O3-Acetyl-L-serine acetate-lyase (adding hydrogen sulfide) (rxn02571_c0), EC 2.5.1.47
   O-Acetyl-L-serine + Selenide -> H+ + Acetate + Selenocysteine  (cytosol)
   Genes: TRUNC_070__k141_50134_80

6. O3-acetyl-L-serine:thiosulfate 2-amino-2-carboxyethyltransferase (reducing, L-cysteine-forming) (rxn05733_c0), EC 2.5.1.49
   O-Acetyl-L-serine + H2S2O3 + trdrd -> H+ + Acetate + L-Cysteine + Sulfite + trdox  (cytosol)
   Genes: TRUNC_070__k141_12914_21 or TRUNC_070__k141_21507_10 or TRUNC_070__k141_50134_80

Genes: TRUNC_070__k141_12914_19, TRUNC_070__k141_21507_135, TRUNC_070__k141_50134_80, TRUNC_070__k141_12914_21, TRUNC_070__k141_21507_10